Pathway: Glutathione metabolism - Mycolicibacterium smegmatis INHR1
KEGG pathway msn00480
Organism: Mycolicibacterium smegmatis INHR1 (Prokaryotes > Bacteria > Actinomycetota > Mycolicibacterium)
Projected from a reference pathway through KEGG orthologs, so not all of it need apply to this organism.
Class: Metabolism > Metabolism of other amino acids

Reactions
L-Glutamate => gamma-L-Glutamyl-L-cysteine. ATP + L-Glutamate + L-Cysteine <=> ADP + Orthophosphate + gamma-L-Glutamyl-L-cysteine (R00894, EC 6.3.2.2). Catalysed by glutamate---cysteine ligase: LI99_30910; glutamate---cysteine ligase / carboxylate-amine ligase: LI99_04160, LI99_16535, LI99_27650.
5-Oxoproline => L-Glutamate. ATP + 5-Oxoproline + 2 H2O <=> ADP + Orthophosphate + L-Glutamate (R00251, EC 3.5.2.9). Catalysed by 5-oxoprolinase (ATP-hydrolysing) subunit A: LI99_16930, LI99_29940.
Glutathione => Glutathione disulfide. Hydrogen peroxide + 2 Glutathione <=> Glutathione disulfide + 2 H2O (R00274, EC 1.11.1.9). Catalysed by glutathione peroxidase: LI99_28870.
Glutathione => Cys-Gly + L-Glutamate. Glutathione + H2O <=> Cys-Gly + L-Glutamate (R00494, EC 3.4.19.13). Catalysed by gamma-glutamyltranspeptidase / glutathione hydrolase: LI99_00925, LI99_07310, LI99_15310.
Cys-Gly => Glycine + L-Cysteine. Cys-Gly + H2O <=> L-Cysteine + Glycine (R00899, EC 3.4.11.1, 3.4.11.2). Catalysed by leucyl aminopeptidase: LI99_21220; aminopeptidase N: LI99_23195.
Glutathione + L-Amino acid => (5-L-Glutamyl)-L-amino acid + Cys-Gly. Glutathione + L-Amino acid <=> Cys-Gly + (5-L-Glutamyl)-L-amino acid (R01262, EC 2.3.2.2). Catalysed by gamma-glutamyltranspeptidase / glutathione hydrolase: LI99_00925, LI99_07310, LI99_15310.
R-S-Glutathione => R-S-Cysteinylglycine + L-Glutamate. R-S-Glutathione + H2O <=> R-S-Cysteinylglycine + L-Glutamate (R03916, EC 2.3.2.2). Catalysed by gamma-glutamyltranspeptidase / glutathione hydrolase: LI99_00925, LI99_07310, LI99_15310.
R-S-Cysteinylglycine => S-Substituted L-cysteine + Glycine. R-S-Cysteinylglycine + H2O <=> S-Substituted L-cysteine + Glycine (R04951, EC 3.4.11.1, 3.4.11.2). Catalysed by leucyl aminopeptidase: LI99_21220; aminopeptidase N: LI99_23195.
NADP+ => NADPH. Isocitrate + NADP+ <=> 2-Oxoglutarate + CO2 + NADPH + H+ (R00267, EC 1.1.1.42). Catalysed by isocitrate dehydrogenase: LI99_08265.
NADP+ => NADPH. 6-Phospho-D-gluconate + NADP+ <=> D-Ribulose 5-phosphate + CO2 + NADPH + H+ (R01528, EC 1.1.1.44). Catalysed by 6-phosphogluconate dehydrogenase: LI99_00010, LI99_18065.
NADP+ => NADPH. beta-D-Glucose 6-phosphate + NADP+ <=> D-Glucono-1,5-lactone 6-phosphate + NADPH + H+ (R02736, EC 1.1.1.363, 1.1.1.49). Catalysed by glucose-6-phosphate 1-dehydrogenase: LI99_01575, LI99_15430.
